# Biosynthesis of secondary metabolites - Hymenobacter sp. DG25A (part 1 of 2)
KEGG pathway hye01110
Organism: Hymenobacter sp. DG25A (Prokaryotes > Bacteria > Bacteroidota > Hymenobacter)
Derived from the reference map by orthology, which does not show that the pathway is active here.
Class: Pathway map

## Histidine biosynthesis, PRPP => histidine (module M00026, complete in this genome)
Step 1: 5-Phospho-alpha-D-ribose 1-diphosphate <=> 1-(5-Phospho-D-ribosyl)-ATP. 1-(5-Phospho-D-ribosyl)-ATP + Diphosphate <=> ATP + 5-Phospho-alpha-D-ribose 1-diphosphate (R01071, EC 2.4.2.17). Catalysed by ATP phosphoribosyltransferase: AM218_06260.
Step 2: 1-(5-Phospho-D-ribosyl)-ATP <=> Phosphoribosyl-AMP. 1-(5-Phospho-D-ribosyl)-ATP + H2O <=> Phosphoribosyl-AMP + Diphosphate (R04035, EC 3.6.1.31). Catalysed by phosphoribosyl-AMP cyclohydrolase / phosphoribosyl-ATP pyrophosphohydrolase: AM218_06225.
Step 3: Phosphoribosyl-AMP <=> 5-(5-Phospho-D-ribosylaminoformimino)-1-(5-phosphoribosyl)-imidazole-4-carboxamide. Phosphoribosyl-AMP + H2O <=> 5-(5-Phospho-D-ribosylaminoformimino)-1-(5-phosphoribosyl)-imidazole-4-carboxamide (R04037, EC 3.5.4.19). Catalysed by phosphoribosyl-AMP cyclohydrolase / phosphoribosyl-ATP pyrophosphohydrolase: AM218_06225.
Step 4: 5-(5-Phospho-D-ribosylaminoformimino)-1-(5-phosphoribosyl)-imidazole-4-carboxamide <=> N-(5'-Phospho-D-1'-ribulosylformimino)-5-amino-1-(5''-phospho-D-ribosyl)-4-imidazolecarboxamide (R04640, EC 5.3.1.16). Catalysed by phosphoribosylformimino-5-aminoimidazole carboxamide ribotide isomerase: AM218_06235.
Step 5: N-(5'-Phospho-D-1'-ribulosylformimino)-5-amino-1-(5''-phospho-D-ribosyl)-4-imidazolecarboxamide <=> D-erythro-1-(Imidazol-4-yl)glycerol 3-phosphate. N-(5'-Phospho-D-1'-ribulosylformimino)-5-amino-1-(5''-phospho-D-ribosyl)-4-imidazolecarboxamide + L-Glutamine <=> D-erythro-1-(Imidazol-4-yl)glycerol 3-phosphate + 1-(5'-Phosphoribosyl)-5-amino-4-imidazolecarboxamide + L-Glutamate (R04558, EC 4.3.2.10). Catalysed by imidazole glycerol-phosphate synthase subunit HisF: AM218_06230; imidazole glycerol-phosphate synthase subunit HisH: hisH (AM218_06240).
Step 6: D-erythro-1-(Imidazol-4-yl)glycerol 3-phosphate <=> 3-(Imidazol-4-yl)-2-oxopropyl phosphate. D-erythro-1-(Imidazol-4-yl)glycerol 3-phosphate <=> 3-(Imidazol-4-yl)-2-oxopropyl phosphate + H2O (R03457, EC 4.2.1.19). Catalysed by imidazoleglycerol-phosphate dehydratase / histidinol-phosphatase: AM218_06245.
Step 7: 3-(Imidazol-4-yl)-2-oxopropyl phosphate <=> L-Histidinol phosphate. L-Histidinol phosphate + 2-Oxoglutarate <=> 3-(Imidazol-4-yl)-2-oxopropyl phosphate + L-Glutamate (R03243, EC 2.6.1.9). Catalysed by histidinol-phosphate aminotransferase: AM218_06250.
Step 8: L-Histidinol phosphate <=> L-Histidinol. L-Histidinol phosphate + H2O <=> L-Histidinol + Orthophosphate (R03013, EC 3.1.3.15). Catalysed by imidazoleglycerol-phosphate dehydratase / histidinol-phosphatase: AM218_06245.
Step 9: L-Histidinol <=> L-Histidinal. L-Histidinol + NAD+ <=> L-Histidinal + NADH + H+ (R03012, EC 1.1.1.23). Catalysed by histidinol dehydrogenase: AM218_06255.
Step 10: L-Histidinal <=> L-Histidine. L-Histidinal + H2O + NAD+ <=> L-Histidine + NADH + H+ (R01163, EC 1.1.1.23). Catalysed by histidinol dehydrogenase: AM218_06255.

## Heme biosynthesis, plants and bacteria, glutamate => heme (module M00121, complete in this genome)
Step 1: L-Glutamate <=> L-Glutamyl-tRNA(Glu). tRNA(Glu) + L-Glutamate + ATP <=> L-Glutamyl-tRNA(Glu) + Diphosphate + AMP (R05578, EC 6.1.1.17). Catalysed by glutamyl-tRNA synthetase: AM218_14000.
Step 2: L-Glutamyl-tRNA(Glu) <=> (S)-4-Amino-5-oxopentanoate. L-Glutamyl-tRNA(Glu) + NADPH + H+ <=> (S)-4-Amino-5-oxopentanoate + tRNA(Glu) + NADP+ (R04109, EC 1.2.1.70). Catalysed by glutamyl-tRNA reductase: AM218_13730.
Step 3: (S)-4-Amino-5-oxopentanoate <=> 5-Aminolevulinate. 5-Aminolevulinate <=> (S)-4-Amino-5-oxopentanoate (R02272, EC 5.4.3.8). Catalysed by glutamate-1-semialdehyde 2,1-aminomutase: AM218_07955.
Step 4: 5-Aminolevulinate <=> Porphobilinogen. 2 5-Aminolevulinate <=> Porphobilinogen + 2 H2O (R00036, EC 4.2.1.24). Catalysed by porphobilinogen synthase: AM218_15350.
Step 5: Porphobilinogen <=> Hydroxymethylbilane. 4 Porphobilinogen + H2O <=> Hydroxymethylbilane + 4 Ammonia (R00084, EC 2.5.1.61). Catalysed by hydroxymethylbilane synthase: AM218_01560.
Step 6: Hydroxymethylbilane <=> Uroporphyrinogen III. Hydroxymethylbilane <=> Uroporphyrinogen III + H2O (R03165, EC 4.2.1.75). Catalysed by uroporphyrinogen-III synthase: AM218_12860.
Step 7: Uroporphyrinogen III <=> Coproporphyrinogen III. Uroporphyrinogen III <=> Coproporphyrinogen III + 4 CO2 (R03197, EC 4.1.1.37). Catalysed by uroporphyrinogen decarboxylase: hemE (AM218_09745).
Step 8: Coproporphyrinogen III <=> Protoporphyrinogen IX. Coproporphyrinogen III + Oxygen <=> Protoporphyrinogen IX + 2 CO2 + 2 H2O (R03220, EC 1.3.3.3). Catalysed by coproporphyrinogen III oxidase: AM218_06020.
Step 9: Protoporphyrinogen IX <=> Protoporphyrin. Protoporphyrinogen IX + 3 Oxygen <=> Protoporphyrin + 3 Hydrogen peroxide (R03222, EC 1.3.3.4). Catalysed by protoporphyrinogen/coproporphyrinogen III oxidase: AM218_03270.
Step 10: Protoporphyrin <=> Heme. Protoporphyrin + Fe2+ <=> Heme + 2 H+ (R00310, EC 4.98.1.1). Catalysed by protoporphyrin/coproporphyrin ferrochelatase: AM218_12415.

## Lysine biosynthesis, DAP aminotransferase pathway, aspartate => lysine (module M00527, complete in this genome)
Step 1: L-Aspartate <=> 4-Phospho-L-aspartate. ATP + L-Aspartate <=> ADP + 4-Phospho-L-aspartate (R00480, EC 2.7.2.4). Catalysed by aspartate kinase: AM218_03875, AM218_07345.
Step 2: 4-Phospho-L-aspartate <=> L-Aspartate 4-semialdehyde. L-Aspartate 4-semialdehyde + Orthophosphate + NADP+ <=> 4-Phospho-L-aspartate + NADPH + H+ (R02291, EC 1.2.1.11). Catalysed by aspartate-semialdehyde dehydrogenase: AM218_00440.
Step 3: L-Aspartate 4-semialdehyde <=> (2S,4S)-4-Hydroxy-2,3,4,5-tetrahydrodipicolinate. L-Aspartate 4-semialdehyde + Pyruvate <=> (2S,4S)-4-Hydroxy-2,3,4,5-tetrahydrodipicolinate + H2O (R10147, EC 4.3.3.7). Catalysed by 4-hydroxy-tetrahydrodipicolinate synthase: AM218_06850.
Step 4: (2S,4S)-4-Hydroxy-2,3,4,5-tetrahydrodipicolinate <=> 2,3,4,5-Tetrahydrodipicolinate. 2,3,4,5-Tetrahydrodipicolinate + NAD+ + H2O <=> (2S,4S)-4-Hydroxy-2,3,4,5-tetrahydrodipicolinate + NADH + H+ (R04198, EC 1.17.1.8). Catalysed by 4-hydroxy-tetrahydrodipicolinate reductase: AM218_02855. Alternatively: 2,3,4,5-Tetrahydrodipicolinate + NADP+ + H2O <=> (2S,4S)-4-Hydroxy-2,3,4,5-tetrahydrodipicolinate + NADPH + H+ (R04199, EC 1.17.1.8). Catalysed by 4-hydroxy-tetrahydrodipicolinate reductase: AM218_02855.
Step 5: 2,3,4,5-Tetrahydrodipicolinate <=> LL-2,6-Diaminoheptanedioate. LL-2,6-Diaminoheptanedioate + 2-Oxoglutarate <=> 2,3,4,5-Tetrahydrodipicolinate + L-Glutamate + H2O (R07613, EC 2.6.1.83). Catalysed by LL-diaminopimelate aminotransferase: AM218_14320.
Step 6: LL-2,6-Diaminoheptanedioate <=> meso-2,6-Diaminoheptanedioate (R02735, EC 5.1.1.7). Catalysed by diaminopimelate epimerase: AM218_01075.
Step 7: meso-2,6-Diaminoheptanedioate <=> L-Lysine. meso-2,6-Diaminoheptanedioate <=> L-Lysine + CO2 (R00451, EC 4.1.1.20). Catalysed by diaminopimelate decarboxylase: AM218_03870.

## Tryptophan biosynthesis, chorismate => tryptophan (module M00023, complete in this genome)
Step 1: Chorismate <=> Anthranilate. Chorismate + Ammonia <=> Anthranilate + Pyruvate + H2O (R00985, EC 4.1.3.27). Catalysed by anthranilate synthase component I: AM218_08210; anthranilate synthase component II: AM218_08205, AM218_12540. Alternatively: Chorismate + L-Glutamine <=> Anthranilate + Pyruvate + L-Glutamate (R00986, EC 4.1.3.27). Catalysed by anthranilate synthase component I: AM218_08210; anthranilate synthase component II: AM218_08205, AM218_12540.
Step 2: Anthranilate <=> N-(5-Phospho-D-ribosyl)anthranilate. N-(5-Phospho-D-ribosyl)anthranilate + Diphosphate <=> Anthranilate + 5-Phospho-alpha-D-ribose 1-diphosphate (R01073, EC 2.4.2.18). Catalysed by anthranilate phosphoribosyltransferase: AM218_08200.
Step 3: N-(5-Phospho-D-ribosyl)anthranilate <=> 1-(2-Carboxyphenylamino)-1-deoxy-D-ribulose 5-phosphate (R03509, EC 5.3.1.24). Catalysed by phosphoribosylanthranilate isomerase: AM218_06305, AM218_08190, AM218_14645.
Step 4: 1-(2-Carboxyphenylamino)-1-deoxy-D-ribulose 5-phosphate <=> Indoleglycerol phosphate. 1-(2-Carboxyphenylamino)-1-deoxy-D-ribulose 5-phosphate <=> Indoleglycerol phosphate + CO2 + H2O (R03508, EC 4.1.1.48). Catalysed by indole-3-glycerol phosphate synthase: AM218_08195.
Step 5: Indoleglycerol phosphate <=> L-Tryptophan. L-Serine + Indoleglycerol phosphate <=> L-Tryptophan + D-Glyceraldehyde 3-phosphate + H2O (R02722, EC 4.2.1.20). Catalysed by tryptophan synthase alpha chain: AM218_08180; tryptophan synthase beta chain: AM218_08185.

## Glyoxylate cycle (module M00012, complete in this genome)
Step 1: Acetyl-CoA + Oxaloacetate <=> Citrate. Citrate + CoA <=> Acetyl-CoA + H2O + Oxaloacetate (R00351, EC 2.3.3.1). Catalysed by citrate synthase: gltA (AM218_06670).
Step 2: Citrate <=> cis-Aconitate. Citrate <=> cis-Aconitate + H2O (R01325, EC 4.2.1.3). Catalysed by aconitate hydratase: AM218_09160.
Step 3: cis-Aconitate <=> Isocitrate. Isocitrate <=> cis-Aconitate + H2O (R01900, EC 4.2.1.3). Catalysed by aconitate hydratase: AM218_09160.
Step 4: Isocitrate <=> Glyoxylate. Isocitrate <=> Succinate + Glyoxylate (R00479, EC 4.1.3.1). Catalysed by isocitrate/methylisocitrate lyase: AM218_02475.
Step 5: Acetyl-CoA + Glyoxylate <=> (S)-Malate. (S)-Malate + CoA <=> Acetyl-CoA + H2O + Glyoxylate (R00472, EC 2.3.3.9). Catalysed by malate synthase: AM218_02470.
Step 6: (S)-Malate <=> Oxaloacetate. (S)-Malate + NAD+ <=> Oxaloacetate + NADH + H+ (R00342, EC 1.1.1.37). Catalysed by malate dehydrogenase: AM218_10320.

## Lycopene biosynthesis, geranylgeranyl-PP => lycopene (module M00097, complete in this genome)
Step 1: Geranylgeranyl diphosphate <=> Prephytoene diphosphate. 2 Geranylgeranyl diphosphate <=> Diphosphate + Prephytoene diphosphate (R02065, EC 2.5.1.32). Catalysed by 15-cis-phytoene synthase: AM218_09410.
Step 2: Prephytoene diphosphate <=> 15-cis-Phytoene. Prephytoene diphosphate <=> Diphosphate + 15-cis-Phytoene (R04218, EC 2.5.1.32). Catalysed by 15-cis-phytoene synthase: AM218_09410.
Step 3: 15-cis-Phytoene <=> 15,9'-dicis-Phytofluene. Reaction R09653. No gene is listed for this step.
Step 4: 15,9'-dicis-Phytofluene <=> 9,15,9'-tricis-zeta-Carotene. Reaction R09654. No gene is listed for this step.
Step 5: 9,15,9'-tricis-zeta-Carotene <=> 9,9'-dicis-zeta-Carotene. Reaction R09655. No gene is listed for this step.
Step 6: 9,9'-dicis-zeta-Carotene <=> 7,9,9'-tricis-Neurosporene. Reaction R09656. No gene is listed for this step.
Step 7: 7,9,9'-tricis-Neurosporene <=> 7,9,7',9'-tetracis-Lycopene. Reaction R09658. No gene is listed for this step.
Step 8: 7,9,7',9'-tetracis-Lycopene <=> Lycopene. Reaction R07512. No gene is listed for this step.
Step 9: From the product of step 2: 15-cis-Phytoene <=> all-trans-Phytofluene. 15-cis-Phytoene + Acceptor <=> all-trans-Phytofluene + Reduced acceptor (R09692, EC 1.3.99.28, 1.3.99.29, 1.3.99.31). Catalysed by phytoene desaturase: AM218_09415.
Step 10: all-trans-Phytofluene <=> all-trans-zeta-Carotene. all-trans-Phytofluene + Acceptor <=> all-trans-zeta-Carotene + Reduced acceptor (R04787, EC 1.3.99.28, 1.3.99.29, 1.3.99.31). Catalysed by phytoene desaturase: AM218_09415.
Step 11: all-trans-zeta-Carotene <=> all-trans-Neurosporene. all-trans-zeta-Carotene + Reduced acceptor + Oxygen <=> all-trans-Neurosporene + 2 H2O + Acceptor (R04798, EC 1.3.99.26, 1.3.99.28, 1.3.99.31). Catalysed by phytoene desaturase: AM218_09415.
Step 12: all-trans-Neurosporene <=> Lycopene. all-trans-Neurosporene + Reduced acceptor + Oxygen <=> Lycopene + Acceptor + 2 H2O (R04800, EC 1.3.99.26, 1.3.99.31). Catalysed by phytoene desaturase: AM218_09415.

## dTDP-L-Rha biosynthesis, Glc-1P => dTDP-L-Rha (module M00793, complete in this genome)
Step 1: D-Glucose 1-phosphate <=> dTDP-glucose. dTTP + D-Glucose 1-phosphate <=> Diphosphate + dTDP-glucose (R02328, EC 2.7.7.24). Catalysed by glucose-1-phosphate thymidylyltransferase: AM218_00280, AM218_13005, AM218_13610.
Step 2: dTDP-glucose <=> dTDP-4-oxo-6-deoxy-D-glucose. dTDP-glucose <=> dTDP-4-oxo-6-deoxy-D-glucose + H2O (R06513, EC 4.2.1.46). Catalysed by dTDP-glucose 4,6-dehydratase: AM218_10490, AM218_13620.
Step 3: dTDP-4-oxo-6-deoxy-D-glucose <=> dTDP-4-dehydro-beta-L-rhamnose (R06514, EC 5.1.3.13). Catalysed by dTDP-4-dehydrorhamnose 3,5-epimerase: AM218_08650, AM218_16175.
Step 4: dTDP-4-dehydro-beta-L-rhamnose <=> dTDP-L-rhamnose. dTDP-L-rhamnose + NADP+ <=> dTDP-4-dehydro-beta-L-rhamnose + NADPH + H+ (R02777, EC 1.1.1.133). Catalysed by dTDP-4-dehydrorhamnose reductase: AM218_01575, AM218_11010.

## Astaxanthin biosynthesis, beta-carotene => astaxanthin (module M01044, complete in this genome)
Step 1: beta-Carotene <=> Echinenone. beta-Carotene + 2 Reduced acceptor + 2 Oxygen <=> Echinenone + 2 Acceptor + 3 H2O (R05345, EC 1.14.99.63). Catalysed by beta-carotene/zeaxanthin 4-ketolase: AM218_09395.
Step 2: Echinenone <=> Canthaxanthin. Echinenone + 2 Reduced acceptor + 2 Oxygen <=> Canthaxanthin + 2 Acceptor + 3 H2O (R07563, EC 1.14.99.63). Catalysed by beta-carotene/zeaxanthin 4-ketolase: AM218_09395.
Step 3: Canthaxanthin <=> Phoenicoxanthin. Canthaxanthin + 2 Reduced ferredoxin + H+ + Oxygen <=> Phoenicoxanthin + 2 Oxidized ferredoxin + H2O (R07568, EC 1.14.15.24). Catalysed by beta-carotene 3-hydroxylase: AM218_09430.
Step 4: Phoenicoxanthin <=> Astaxanthin. Phoenicoxanthin + 2 Reduced ferredoxin + H+ + Oxygen <=> Astaxanthin + 2 Oxidized ferredoxin + H2O (R07572, EC 1.14.15.24). Catalysed by beta-carotene 3-hydroxylase: AM218_09430.

## Zeaxanthin biosynthesis, lycopene => beta-carotene => zeaxanthin (module M01045, complete in this genome)
Step 1: Lycopene <=> gamma-Carotene (R05341, EC 5.5.1.19). Catalysed by lycopene beta-cyclase: AM218_13330.
Step 2: gamma-Carotene <=> beta-Carotene (R03824, EC 5.5.1.19). Catalysed by lycopene beta-cyclase: AM218_13330.
Step 3: beta-Carotene <=> beta-Cryptoxanthin. beta-Carotene + 2 Reduced ferredoxin + H+ + Oxygen <=> beta-Cryptoxanthin + 2 Oxidized ferredoxin + H2O (R07558, EC 1.14.15.24). Catalysed by beta-carotene 3-hydroxylase: AM218_09430.
Step 4: beta-Cryptoxanthin <=> Zeaxanthin. beta-Cryptoxanthin + 2 Reduced ferredoxin + H+ + Oxygen <=> Zeaxanthin + 2 Oxidized ferredoxin + H2O (R07559, EC 1.14.15.24). Catalysed by beta-carotene 3-hydroxylase: AM218_09430.

## Cysteine biosynthesis, serine => cysteine (module M00021, complete in this genome)
Step 1: L-Serine <=> O-Acetyl-L-serine. L-Serine + Acetyl-CoA <=> O-Acetyl-L-serine + CoA (R00586, EC 2.3.1.30). Catalysed by serine O-acetyltransferase: AM218_10540.
Step 2: O-Acetyl-L-serine + Hydrogen sulfide <=> L-Cysteine. O-Acetyl-L-serine + Hydrogen sulfide <=> L-Cysteine + Acetate (R00897, EC 2.5.1.47). Catalysed by cysteine synthase: AM218_10535.

## Riboflavin biosynthesis, plants and bacteria, GTP => riboflavin/FMN/FAD (module M00125, partly present)
Step 1: GTP <=> 2,5-Diamino-6-(5-phospho-D-ribosylamino)pyrimidin-4(3H)-one. GTP + 4 H2O <=> Formate + 2,5-Diamino-6-(5-phospho-D-ribosylamino)pyrimidin-4(3H)-one + 2 Orthophosphate (R00425, EC 3.5.4.25). Catalysed by 3,4-dihydroxy 2-butanone 4-phosphate synthase / GTP cyclohydrolase II: AM218_06975.
Step 2: 2,5-Diamino-6-(5-phospho-D-ribosylamino)pyrimidin-4(3H)-one <=> 5-Amino-6-(5'-phosphoribosylamino)uracil. 2,5-Diamino-6-(5-phospho-D-ribosylamino)pyrimidin-4(3H)-one + H2O <=> 5-Amino-6-(5'-phosphoribosylamino)uracil + Ammonia (R03459, EC 3.5.4.26). Catalysed by diaminohydroxyphosphoribosylaminopyrimidine deaminase / 5-amino-6-(5-phosphoribosylamino)uracil reductase: AM218_13645.
Step 3: 5-Amino-6-(5'-phosphoribosylamino)uracil <=> 5-Amino-6-(5'-phospho-D-ribitylamino)uracil. 5-Amino-6-(5'-phospho-D-ribitylamino)uracil + NADP+ <=> 5-Amino-6-(5'-phosphoribosylamino)uracil + NADPH + H+ (R03458, EC 1.1.1.193). Catalysed by diaminohydroxyphosphoribosylaminopyrimidine deaminase / 5-amino-6-(5-phosphoribosylamino)uracil reductase: AM218_13645.
Step 4: 5-Amino-6-(5'-phospho-D-ribitylamino)uracil <=> 5-Amino-6-(1-D-ribitylamino)uracil. Reaction R07280. No gene is listed for this step.
Step 5: New starting compound: D-Ribulose 5-phosphate <=> L-3,4-Dihydroxybutan-2-one 4-phosphate. D-Ribulose 5-phosphate <=> L-3,4-Dihydroxybutan-2-one 4-phosphate + Formate (R07281, EC 4.1.99.12). Catalysed by 3,4-dihydroxy 2-butanone 4-phosphate synthase / GTP cyclohydrolase II: AM218_06975.
Step 6: 5-Amino-6-(1-D-ribitylamino)uracil + L-3,4-Dihydroxybutan-2-one 4-phosphate <=> 6,7-Dimethyl-8-(D-ribityl)lumazine. 5-Amino-6-(1-D-ribitylamino)uracil + L-3,4-Dihydroxybutan-2-one 4-phosphate <=> 6,7-Dimethyl-8-(D-ribityl)lumazine + 2 H2O + Orthophosphate (R04457, EC 2.5.1.78). Catalysed by 6,7-dimethyl-8-ribityllumazine synthase: AM218_14085.
Step 7: 6,7-Dimethyl-8-(D-ribityl)lumazine <=> Riboflavin. 2 6,7-Dimethyl-8-(D-ribityl)lumazine <=> Riboflavin + 5-Amino-6-(1-D-ribitylamino)uracil (R00066, EC 2.5.1.9). Catalysed by riboflavin synthase: AM218_06010.
Step 8: Riboflavin <=> FMN. ATP + Riboflavin <=> ADP + FMN (R00549, EC 2.7.1.26). Catalysed by riboflavin kinase / FMN adenylyltransferase: AM218_02730.
Step 9: FMN <=> FAD. ATP + FMN <=> Diphosphate + FAD (R00161, EC 2.7.7.2). Catalysed by riboflavin kinase / FMN adenylyltransferase: AM218_02730.

## Menaquinone biosynthesis, chorismate (+ polyprenyl-PP) => menaquinol (module M00116, partly present)
Step 1: Chorismate <=> Isochorismate (R01717, EC 5.4.4.2). Catalysed by isochorismate synthase: AM218_03580.
Step 2: Isochorismate <=> 2-Succinyl-5-enolpyruvyl-6-hydroxy-3-cyclohexene-1-carboxylate. Isochorismate + 2-Oxoglutarate <=> 2-Succinyl-5-enolpyruvyl-6-hydroxy-3-cyclohexene-1-carboxylate + CO2 (R08165, EC 2.2.1.9). Catalysed by 2-succinyl-5-enolpyruvyl-6-hydroxy-3-cyclohexene-1-carboxylate synthase: AM218_03575.
Step 3: 2-Succinyl-5-enolpyruvyl-6-hydroxy-3-cyclohexene-1-carboxylate <=> (1R,6R)-6-Hydroxy-2-succinylcyclohexa-2,4-diene-1-carboxylate. Reaction R08166. No gene is listed for this step.
Step 4: (1R,6R)-6-Hydroxy-2-succinylcyclohexa-2,4-diene-1-carboxylate <=> 2-Succinylbenzoate. 2-Succinylbenzoate + H2O <=> (1R,6R)-6-Hydroxy-2-succinylcyclohexa-2,4-diene-1-carboxylate (R04031, EC 4.2.1.113). Catalysed by o-succinylbenzoate synthase: AM218_04225.
Step 5: 2-Succinylbenzoate <=> 2-Succinylbenzoyl-CoA. ATP + 2-Succinylbenzoate + CoA <=> AMP + Diphosphate + 2-Succinylbenzoyl-CoA (R04030, EC 6.2.1.26). Catalysed by o-succinylbenzoate---CoA ligase: AM218_03545.
Step 6: 2-Succinylbenzoyl-CoA <=> 1,4-Dihydroxy-2-naphthoyl-CoA. 2-Succinylbenzoyl-CoA <=> 1,4-Dihydroxy-2-naphthoyl-CoA + H2O (R07263, EC 4.1.3.36). Catalysed by naphthoate synthase: AM218_03570.
Step 7: 1,4-Dihydroxy-2-naphthoyl-CoA <=> 1,4-Dihydroxy-2-naphthoate. 1,4-Dihydroxy-2-naphthoyl-CoA + H2O <=> 1,4-Dihydroxy-2-naphthoate + CoA (R07262, EC 3.1.2.28). Catalysed by 1,4-dihydroxy-2-naphthoyl-CoA hydrolase: AM218_03585.
Step 8: 1,4-Dihydroxy-2-naphthoate + all-trans-Polyprenyl diphosphate <=> Demethylmenaquinol. all-trans-Polyprenyl diphosphate + 1,4-Dihydroxy-2-naphthoate <=> Demethylmenaquinol + Diphosphate + CO2 (R10757, EC 2.5.1.74). Catalysed by 1,4-dihydroxy-2-naphthoate polyprenyltransferase: AM218_03305.
Step 9: Demethylmenaquinol <=> Menaquinol. Demethylmenaquinol + S-Adenosyl-L-methionine <=> Menaquinol + S-Adenosyl-L-homocysteine (R09736, EC 2.1.1.163). Catalysed by demethylmenaquinone methyltransferase / 2-methoxy-6-polyprenyl-1,4-benzoquinol methylase: AM218_07315.

## C5 isoprenoid biosynthesis, non-mevalonate pathway (module M00096, partly present)
Step 1: D-Glyceraldehyde 3-phosphate + Pyruvate <=> 1-Deoxy-D-xylulose 5-phosphate. Pyruvate + D-Glyceraldehyde 3-phosphate <=> 1-Deoxy-D-xylulose 5-phosphate + CO2 (R05636, EC 2.2.1.7). Catalysed by 1-deoxy-D-xylulose-5-phosphate synthase: AM218_00415.
Step 2: 1-Deoxy-D-xylulose 5-phosphate <=> 2-C-Methyl-D-erythritol 4-phosphate. 2-C-Methyl-D-erythritol 4-phosphate + NADP+ <=> 1-Deoxy-D-xylulose 5-phosphate + NADPH + H+ (R05688, EC 1.1.1.267). Catalysed by 1-deoxy-D-xylulose-5-phosphate reductoisomerase: AM218_02310.
Step 3: 2-C-Methyl-D-erythritol 4-phosphate <=> 4-(Cytidine 5'-diphospho)-2-C-methyl-D-erythritol. 2-C-Methyl-D-erythritol 4-phosphate + CTP <=> 4-(Cytidine 5'-diphospho)-2-C-methyl-D-erythritol + Diphosphate (R05633, EC 2.7.7.60). Catalysed by 2-C-methyl-D-erythritol 4-phosphate cytidylyltransferase: AM218_13355.
Step 4: 4-(Cytidine 5'-diphospho)-2-C-methyl-D-erythritol <=> 2-Phospho-4-(cytidine 5'-diphospho)-2-C-methyl-D-erythritol. 4-(Cytidine 5'-diphospho)-2-C-methyl-D-erythritol + ATP <=> 2-Phospho-4-(cytidine 5'-diphospho)-2-C-methyl-D-erythritol + ADP (R05634, EC 2.7.1.148). Catalysed by 4-diphosphocytidyl-2-C-methyl-D-erythritol kinase: AM218_10730.
Step 5: 2-Phospho-4-(cytidine 5'-diphospho)-2-C-methyl-D-erythritol <=> 2-C-Methyl-D-erythritol 2,4-cyclodiphosphate. 2-Phospho-4-(cytidine 5'-diphospho)-2-C-methyl-D-erythritol <=> 2-C-Methyl-D-erythritol 2,4-cyclodiphosphate + CMP (R05637, EC 4.6.1.12). Catalysed by 2-C-methyl-D-erythritol 2,4-cyclodiphosphate synthase: AM218_12715.
Step 6: 2-C-Methyl-D-erythritol 2,4-cyclodiphosphate <=> 1-Hydroxy-2-methyl-2-butenyl 4-diphosphate. 2-C-Methyl-D-erythritol 2,4-cyclodiphosphate + 2 Reduced ferredoxin <=> 1-Hydroxy-2-methyl-2-butenyl 4-diphosphate + H2O + 2 Oxidized ferredoxin (R08689, EC 1.17.7.1). Catalysed by (E)-4-hydroxy-3-methylbut-2-enyl-diphosphate synthase: AM218_05815. Alternatively: 1-Hydroxy-2-methyl-2-butenyl 4-diphosphate + H2O + Oxidized flavodoxin <=> 2-C-Methyl-D-erythritol 2,4-cyclodiphosphate + Reduced flavodoxin (R10859, EC 1.17.7.3). Catalysed by (E)-4-hydroxy-3-methylbut-2-enyl-diphosphate synthase: AM218_05815.
Step 7: 1-Hydroxy-2-methyl-2-butenyl 4-diphosphate <=> Isopentenyl diphosphate. 1-Hydroxy-2-methyl-2-butenyl 4-diphosphate + 2 Reduced ferredoxin + 2 H+ <=> Isopentenyl diphosphate + 2 Oxidized ferredoxin + H2O (R05884, EC 1.17.7.4). Catalysed by 4-hydroxy-3-methylbut-2-en-1-yl diphosphate reductase: AM218_09400, AM218_11120.
Step 8: Isopentenyl diphosphate <=> Dimethylallyl diphosphate. Reaction R01123. No gene is listed for this step.

## Shikimate pathway, phosphoenolpyruvate + erythrose-4P => chorismate (module M00022, partly present)
Step 1: Phosphoenolpyruvate + D-Erythrose 4-phosphate <=> 2-Dehydro-3-deoxy-D-arabino-heptonate 7-phosphate. Phosphoenolpyruvate + D-Erythrose 4-phosphate + H2O <=> 2-Dehydro-3-deoxy-D-arabino-heptonate 7-phosphate + Orthophosphate (R01826, EC 2.5.1.54). Catalysed by 3-deoxy-7-phosphoheptulonate synthase: AM218_08175.
Step 2: 2-Dehydro-3-deoxy-D-arabino-heptonate 7-phosphate <=> 3-Dehydroquinate. 2-Dehydro-3-deoxy-D-arabino-heptonate 7-phosphate <=> 3-Dehydroquinate + Orthophosphate (R03083, EC 4.2.3.4). Catalysed by 3-dehydroquinate synthase: aroB (AM218_08720), AM218_10160.
Step 3: 3-Dehydroquinate <=> 3-Dehydroshikimate. 3-Dehydroquinate <=> 3-Dehydroshikimate + H2O (R03084, EC 4.2.1.10). Catalysed by 3-dehydroquinate dehydratase II: AM218_07265.
Step 4: 3-Dehydroshikimate <=> Shikimate. Reaction R02413. No gene is listed for this step.
Step 5: Shikimate <=> Shikimate 3-phosphate. ATP + Shikimate <=> ADP + Shikimate 3-phosphate (R02412, EC 2.7.1.71). Catalysed by shikimate kinase: AM218_15520.
Step 6: Shikimate 3-phosphate <=> 5-O-(1-Carboxyvinyl)-3-phosphoshikimate. Phosphoenolpyruvate + Shikimate 3-phosphate <=> Orthophosphate + 5-O-(1-Carboxyvinyl)-3-phosphoshikimate (R03460, EC 2.5.1.19). Catalysed by 3-phosphoshikimate 1-carboxyvinyltransferase: AM218_10155.
Step 7: 5-O-(1-Carboxyvinyl)-3-phosphoshikimate <=> Chorismate. 5-O-(1-Carboxyvinyl)-3-phosphoshikimate <=> Chorismate + Orthophosphate (R01714, EC 4.2.3.5). Catalysed by chorismate synthase: AM218_01490.

## Threonine biosynthesis, aspartate => homoserine => threonine (module M00018, partly present)
Step 1: L-Aspartate <=> 4-Phospho-L-aspartate. Reaction R00480 (AM218_03875, AM218_07345), as in step 1 of module M00527.
Step 2: 4-Phospho-L-aspartate <=> L-Aspartate 4-semialdehyde. Reaction R02291 (AM218_00440), as in step 2 of module M00527.
Step 3: L-Aspartate 4-semialdehyde <=> L-Homoserine. L-Homoserine + NAD+ <=> L-Aspartate 4-semialdehyde + NADH + H+ (R01773, EC 1.1.1.3). Catalysed by homoserine dehydrogenase: AM218_00385. Alternatively: L-Homoserine + NADP+ <=> L-Aspartate 4-semialdehyde + NADPH + H+ (R01775, EC 1.1.1.3). Catalysed by homoserine dehydrogenase: AM218_00385.
Step 4: L-Homoserine <=> O-Phospho-L-homoserine. Reaction R01771. No gene is listed for this step.
Step 5: O-Phospho-L-homoserine <=> L-Threonine. O-Phospho-L-homoserine + H2O <=> L-Threonine + Orthophosphate (R01466, EC 4.2.3.1). Catalysed by threonine synthase: AM218_10875.

## Pantothenate biosynthesis, valine/L-aspartate => pantothenate (module M00119, partly present)
Step 1: L-Valine <=> 3-Methyl-2-oxobutanoic acid. L-Valine + 2-Oxoglutarate <=> 3-Methyl-2-oxobutanoic acid + L-Glutamate (R01214, EC 2.6.1.42). Catalysed by branched-chain amino acid aminotransferase: AM218_02375, AM218_05940.
Step 2: 3-Methyl-2-oxobutanoic acid <=> 2-Dehydropantoate. 5,10-Methylenetetrahydrofolate + 3-Methyl-2-oxobutanoic acid + H2O <=> Tetrahydrofolate + 2-Dehydropantoate (R01226, EC 2.1.2.11). Catalysed by 3-methyl-2-oxobutanoate hydroxymethyltransferase: AM218_02090.
Step 3: 2-Dehydropantoate <=> (R)-Pantoate. Reaction R02472. No gene is listed for this step.
Step 4: New starting compound: L-Aspartate <=> beta-Alanine. L-Aspartate <=> beta-Alanine + CO2 (R00489, EC 4.1.1.11). Catalysed by aspartate 1-decarboxylase: AM218_13955.
Step 5: (R)-Pantoate + beta-Alanine <=> Pantothenate. ATP + (R)-Pantoate + beta-Alanine <=> AMP + Diphosphate + Pantothenate (R02473, EC 6.3.2.1). Catalysed by pantoate--beta-alanine ligase: AM218_13960.

## Ornithine-ammonia cycle (module M00978, partly present)
Step 1: Ammonia <=> L-Glutamine. ATP + L-Glutamate + Ammonia <=> ADP + Orthophosphate + L-Glutamine (R00253, EC 6.3.1.2). Catalysed by glutamine synthetase: AM218_05770.
Step 2: L-Glutamine <=> Carbamoyl phosphate. 2 ATP + L-Glutamine + HCO3- + H2O <=> 2 ADP + Orthophosphate + L-Glutamate + Carbamoyl phosphate (R00575, EC 6.3.5.5). Catalysed by carbamoyl-phosphate synthase large subunit: AM218_04525, AM218_10940; carbamoyl-phosphate synthase small subunit: AM218_04530, AM218_10935.
Step 3: Carbamoyl phosphate <=> L-Citrulline. Reaction R01398. No gene is listed for this step.
Step 4: L-Citrulline <=> N-(L-Arginino)succinate. ATP + L-Citrulline + L-Aspartate <=> AMP + Diphosphate + N-(L-Arginino)succinate (R01954, EC 6.3.4.5). Catalysed by argininosuccinate synthase: AM218_10920.
Step 5: N-(L-Arginino)succinate <=> L-Arginine. N-(L-Arginino)succinate <=> Fumarate + L-Arginine (R01086, EC 4.3.2.1). Catalysed by argininosuccinate lyase: AM218_10900.
Step 6: L-Arginine <=> CO2 + Ammonia. Reaction R13308. No gene is listed for this step.

## Phenylalanine biosynthesis, chorismate => phenylpyruvate => phenylalanine (module M00024, partly present)
Step 1: Chorismate <=> Prephenate (R01715, EC 5.4.99.5). Catalysed by chorismate mutase: AM218_10165, AM218_14330.
Step 2: Prephenate <=> Phenylpyruvate. Prephenate <=> Phenylpyruvate + H2O + CO2 (R01373, EC 4.2.1.51). Catalysed by prephenate dehydratase: AM218_14315.
Step 3: Phenylpyruvate <=> L-Phenylalanine. L-Phenylalanine + 2-Oxoglutarate <=> Phenylpyruvate + L-Glutamate (R00694, EC 2.6.1.1, 2.6.1.9). Catalysed by aspartate aminotransferase: AM218_04210, AM218_07110, AM218_09755, AM218_11345; histidinol-phosphate aminotransferase: AM218_06250.

## C10-C20 isoprenoid biosynthesis, bacteria (module M00364, partly present)
Step 1: Dimethylallyl diphosphate + Isopentenyl diphosphate <=> Geranyl diphosphate. Dimethylallyl diphosphate + Isopentenyl diphosphate <=> Diphosphate + Geranyl diphosphate (R01658, EC 2.5.1.1). Catalysed by geranylgeranyl diphosphate synthase, type II: AM218_14130.
Step 2: Geranyl diphosphate + Isopentenyl diphosphate <=> trans,trans-Farnesyl diphosphate. Geranyl diphosphate + Isopentenyl diphosphate <=> Diphosphate + trans,trans-Farnesyl diphosphate (R02003, EC 2.5.1.10). Catalysed by geranylgeranyl diphosphate synthase, type II: AM218_14130.
Step 3: trans,trans-Farnesyl diphosphate + Isopentenyl diphosphate <=> Geranylgeranyl diphosphate. trans,trans-Farnesyl diphosphate + Isopentenyl diphosphate <=> Diphosphate + Geranylgeranyl diphosphate (R02061, EC 2.5.1.29). Catalysed by geranylgeranyl diphosphate synthase, type II: AM218_14130.

## Lutein biosynthesis, plants, lycopene => lutein (module M01040, partly present)
Step 1: Lycopene <=> delta-Carotene. Reaction R06963. No gene is listed for this step.
Step 2: delta-Carotene <=> alpha-Carotene (R06962, EC 5.5.1.19). Catalysed by lycopene beta-cyclase: AM218_13330.
Step 3: alpha-Carotene <=> Zeinoxanthin. alpha-Carotene + 2 Reduced ferredoxin + H+ + Oxygen <=> Zeinoxanthin + 2 Oxidized ferredoxin + H2O (R07530, EC 1.14.15.24). Catalysed by beta-carotene 3-hydroxylase: AM218_09430.
Step 4: Zeinoxanthin <=> Lutein. Reaction R07531. No gene is listed for this step.

## Further reactions
3-Oxo-OPC8-CoA <=> OPC6-CoA. OPC6-CoA + Acetyl-CoA <=> CoA + 3-Oxo-OPC8-CoA (R07891, EC 2.3.1.16). Catalysed by acetyl-CoA acyltransferase: AM218_12355.
3-Oxo-OPC6-CoA <=> OPC4-CoA. OPC4-CoA + Acetyl-CoA <=> CoA + 3-Oxo-OPC6-CoA (R07895, EC 2.3.1.16). Catalysed by acetyl-CoA acyltransferase: AM218_12355.
3-Oxo-OPC4-CoA <=> (+)-7-Isojasmonic acid CoA. (+)-7-Isojasmonic acid CoA + Acetyl-CoA <=> CoA + 3-Oxo-OPC4-CoA (R07899, EC 2.3.1.16). Catalysed by acetyl-CoA acyltransferase: AM218_12355.
Acetyl-CoA <=> Acetoacetyl-CoA. 2 Acetyl-CoA <=> CoA + Acetoacetyl-CoA (R00238, EC 2.3.1.16, 2.3.1.9). Catalysed by acetyl-CoA C-acetyltransferase: AM218_07680; acetyl-CoA acyltransferase: AM218_12355.
(S)-3-Methyl-2-oxopentanoic acid <=> L-Isoleucine. L-Isoleucine + 2-Oxoglutarate <=> (S)-3-Methyl-2-oxopentanoic acid + L-Glutamate (R02199, EC 2.6.1.42). Catalysed by branched-chain amino acid aminotransferase: AM218_02375, AM218_05940.
Hydrogen peroxide <=> Oxygen. 2 Hydrogen peroxide <=> Oxygen + 2 H2O (R00009, EC 1.11.1.6). Catalysed by catalase: AM218_10575, AM218_15190.
Glycine <=> L-Serine. 5,10-Methylenetetrahydrofolate + Glycine + H2O <=> Tetrahydrofolate + L-Serine (R00945, EC 2.1.2.1). Catalysed by glycine hydroxymethyltransferase: glyA (AM218_14440).
Glycine <=> Ammonia. Glycine + Tetrahydrofolate + NAD+ <=> 5,10-Methylenetetrahydrofolate + Ammonia + CO2 + NADH + H+ (R01221, EC 1.4.1.27). Catalysed by glycine cleavage system P protein (glycine dehydrogenase): AM218_15615; dihydrolipoyl dehydrogenase: AM218_09650, AM218_15815; glycine cleavage system T protein (aminomethyltransferase): AM218_02435; glycine cleavage system H protein: AM218_00215.
2-Methoxy-6-all-trans-polyprenyl-1,4-benzoquinol <=> 5-Methoxy-2-methyl-3-(all-trans-polyprenyl)benzene-1,4-diol. S-Adenosyl-L-methionine + 2-Methoxy-6-all-trans-polyprenyl-1,4-benzoquinol <=> S-Adenosyl-L-homocysteine + 5-Methoxy-2-methyl-3-(all-trans-polyprenyl)benzene-1,4-diol (R09737, EC 2.1.1.201). Catalysed by demethylmenaquinone methyltransferase / 2-methoxy-6-polyprenyl-1,4-benzoquinol methylase: AM218_07315.
D-Fructose 6-phosphate <=> D-Mannose 6-phosphate. D-Mannose 6-phosphate <=> D-Fructose 6-phosphate (R00772, EC 5.3.1.8). Catalysed by glucose/mannose-6-phosphate isomerase: AM218_12885.
D-Mannose 6-phosphate <=> D-Mannose 1-phosphate (R01818, EC 5.4.2.8). Catalysed by phosphomannomutase: AM218_12435.
D-Mannose 1-phosphate <=> GDP-mannose. GTP + D-Mannose 1-phosphate <=> Diphosphate + GDP-mannose (R00885, EC 2.7.7.13). Catalysed by mannose-1-phosphate guanylyltransferase: AM218_01690.
Uroporphyrinogen III <=> Precorrin 2. 2 S-Adenosyl-L-methionine + Uroporphyrinogen III <=> 2 S-Adenosyl-L-homocysteine + Precorrin 2 (R03194, EC 2.1.1.107). Catalysed by uroporphyrin-III C-methyltransferase: AM218_07845.
Anthraniloyl-CoA <=> 2-Methylquinolin-4-ol. Anthraniloyl-CoA + 2 Malonyl-CoA <=> 2-Methylquinolin-4-ol + 3 CO2 + 3 CoA (R12049, EC 2.3.1.-). Catalysed by acyl carrier protein: AM218_10665, AM218_12690.
Indoleglycerol phosphate <=> Indole. Indoleglycerol phosphate <=> Indole + D-Glyceraldehyde 3-phosphate (R02340, EC 4.2.1.20). Catalysed by tryptophan synthase alpha chain: AM218_08180; tryptophan synthase beta chain: AM218_08185.
L-Methionine <=> S-Adenosyl-L-methionine. Orthophosphate + Diphosphate + S-Adenosyl-L-methionine <=> ATP + L-Methionine + H2O (R00177, EC 2.5.1.6). Catalysed by S-adenosylmethionine synthetase: AM218_00500.
ADP-glucose <=> Amylose. ADP-glucose + Amylose <=> ADP + Amylose (R02421, EC 2.4.1.21). Catalysed by starch synthase: AM218_13965.
Amylose <=> Starch (R02110, EC 2.4.1.18). Catalysed by 1,4-alpha-glucan branching enzyme: AM218_02985, AM218_03440.
L-Arogenate <=> L-Phenylalanine. L-Arogenate <=> L-Phenylalanine + H2O + CO2 (R00691, EC 4.2.1.51). Catalysed by prephenate dehydratase: AM218_14315.
L-Histidine => Hercynine. L-Histidine + 3 S-Adenosyl-L-methionine + H+ <=> Hercynine + 3 S-Adenosyl-L-homocysteine (R01169, EC 2.1.1.44). Catalysed by L-histidine Nalpha-methyltransferase: AM218_04215.
trans,trans-Farnesyl diphosphate <=> di-trans,poly-cis-Undecaprenyl diphosphate. trans,trans-Farnesyl diphosphate + 8 Isopentenyl diphosphate <=> di-trans,poly-cis-Undecaprenyl diphosphate + 8 Diphosphate (R06447, EC 2.5.1.31). Catalysed by undecaprenyl diphosphate synthase: AM218_12505.
trans,trans-Farnesyl diphosphate <=> all-trans-Octaprenyl diphosphate. trans,trans-Farnesyl diphosphate + 5 Isopentenyl diphosphate <=> all-trans-Octaprenyl diphosphate + 5 Diphosphate (R09248, EC 2.5.1.90). Catalysed by octaprenyl-diphosphate synthase: AM218_09210.
